Path2Models BMID000000140725: Fatty acid biosynthesis
Organism: Rickettsia typhi (strain ATCC VR-144 / Wilmington)
42 reactions and 7 genes.
The model assigns no subsystems; reactions are grouped by the KEGG pathway of their KEGG reaction, so a group may be only a fragment of its pathway. Arrows are two-way because the pipeline did not curate directions.

reaction | equation | compartment | EC | gene rule | PMID
R07765 | H(+) + NADH(2-) + (2E)-Octadecenoyl-[acp] <=> Octadecanoyl-[acyl-carrier protein] + NAD(+) | intracellular | 1.3.1.93 | RT0353 | -
Acyl-[acyl-carrier-protein],hydrogen-donor:oxygen oxidoreductase | Oleoyl-[acyl-carrier protein] + 2 H2O + an oxidized electron acceptor <=> Octadecanoyl-[acyl-carrier protein] + AH2 + dioxygen | intracellular | 1.14.19.2 | RT0092 | -
Hexadecanoyl-[acyl-carrier protein]:malonyl-CoA C-acyltransferase(decarboxylating, oxoacyl- and enoyl-reducing) | H(+) + NADH(2-) + trans-Hexadec-2-enoyl-[acp] <=> NAD(+) + palmitoyl-[acyl-carrier protein] | intracellular | 1.3.1.9, 2.3.1.86 | RT0353 | -
R07762 | CO(2) + 3-Oxostearoyl-[acp] + holo-[acyl-carrier protein] <=> carboxyacetyl-[acyl-carrier protein] + palmitoyl-[acyl-carrier protein] | intracellular | 2.3.1.179, 2.3.1.199, 2.3.1.41 | RT0750 | -
Hexadecanoyl-[acyl-carrier protein:malonyl-CoA C-acyltransferase(decarboxylating, oxoacyl- and enoyl-reducing and thioester-hydrolysing) | H(+) + trans-Hexadec-2-enoyl-[acp] + NADPH <=> NADP(+) + palmitoyl-[acyl-carrier protein] | intracellular | 1.3.1.10, 2.3.1.85 | RT0353 | -
R07763 | H(+) + 3-Oxostearoyl-[acp] + NADPH <=> 3-Hydroxyoctadecanoyl-[acp] + NADP(+) | intracellular | 1.1.1.100 | RT0748 | -
R07764 | H2O + (2E)-Octadecenoyl-[acp] <=> 3-Hydroxyoctadecanoyl-[acp] | intracellular | 4.2.1.134 | RT0007 | -
(3R)-3-Hydroxypalmitoyl-[acyl-carrier-protein]:NADP+ oxidoreductase | H(+) + 3-oxopalmitoyl-[acyl-carrier protein] + NADPH <=> (3R)-3-Hydroxypalmitoyl-[acyl-carrier protein] + NADP(+) | intracellular | 1.1.1.100, 2.3.1.85, 2.3.1.86 | RT0748 | -
(3R)-3-Hydroxypalmitoyl-[acyl-carrier-protein] hydro-lyase | H2O + trans-Hexadec-2-enoyl-[acp] <=> (3R)-3-Hydroxypalmitoyl-[acyl-carrier protein] | intracellular | 2.3.1.85, 2.3.1.86, 4.2.1.59, 4.2.1.61 | RT0007 | -
(3R)-3-Hydroxytetradecanoyl-[acyl-carrier-protein]:NADP+ oxidoreductase | H(+) + 3-Oxotetradecanoyl-[acp] + NADPH <=> (3R)-3-Hydroxytetradecanoyl-[acyl-carrier protein] + NADP(+) | intracellular | 1.1.1.100, 2.3.1.85, 2.3.1.86 | RT0748 | -
(3R)-3-Hydroxypalmitoyl-[acyl-carrier-protein] hydro-lyase | H2O + trans-Tetradec-2-enoyl-[acp] <=> (3R)-3-Hydroxytetradecanoyl-[acyl-carrier protein] | intracellular | 2.3.1.85, 2.3.1.86, 4.2.1.59, 4.2.1.61 | RT0007 | -
(3R)-3-Hydroxydodecanoyl-[acyl-carrier-protein]:NADP+ oxidoreductase | H(+) + 3-Oxododecanoyl-[acp] + NADPH <=> (R)-3-Hydroxydodecanoyl-[acp] + NADP(+) | intracellular | 1.1.1.100, 2.3.1.85, 2.3.1.86 | RT0748 | -
(3R)-3-Hydroxybutanoyl-[acyl-carrier-protein] hydro-lyase | H2O + trans-Dodec-2-enoyl-[acp] <=> (R)-3-Hydroxydodecanoyl-[acp] | intracellular | 2.3.1.85, 2.3.1.86, 4.2.1.58, 4.2.1.59, 4.2.1.60, 4.2.1.61 | RT0007 | -
(3R)-3-Hydroxydecanoyl-[acyl-carrier-protein]:NADP+ oxidoreductase | H(+) + 3-Oxodecanoyl-[acp] + NADPH <=> (3R)-3-Hydroxydecanoyl-[acyl-carrier protein] + NADP(+) | intracellular | 1.1.1.100, 2.3.1.85, 2.3.1.86 | RT0748 | -
(3R)-3-Hydroxybutanoyl-[acyl-carrier-protein] hydro-lyase | H2O + trans-Dec-2-enoyl-[acp] <=> (3R)-3-Hydroxydecanoyl-[acyl-carrier protein] | intracellular | 2.3.1.85, 2.3.1.86, 4.2.1.58, 4.2.1.59, 4.2.1.60, 4.2.1.61 | RT0007 | -
(3R)-3-Hydroxyoctanoyl-[acyl-carrier-protein]:NADP+ oxidoreductase | H(+) + 3-Oxooctanoyl-[acp] + NADPH <=> (3R)-3-Hydroxyoctanoyl-[acyl-carrier protein] + NADP(+) | intracellular | 1.1.1.100, 2.3.1.85, 2.3.1.86 | RT0748 | -
(3R)-3-Hydroxybutanoyl-[acyl-carrier-protein] hydro-lyase | H2O + trans-Oct-2-enoyl-[acp] <=> (3R)-3-Hydroxyoctanoyl-[acyl-carrier protein] | intracellular | 2.3.1.85, 2.3.1.86, 4.2.1.58, 4.2.1.59, 4.2.1.61 | RT0007 | -
(3R)-3-Hydroxyhexanoyl-[acyl-carrier-protein]:NADP+ oxidoreductase | H(+) + 3-Oxohexanoyl-[acp] + NADPH <=> (R)-3-Hydroxyhexanoyl-[acp] + NADP(+) | intracellular | 1.1.1.100, 2.3.1.85, 2.3.1.86 | RT0748 | -
(3R)-3-Hydroxybutanoyl-[acyl-carrier-protein] hydro-lyase | H2O + trans-Hex-2-enoyl-[acp] <=> (R)-3-Hydroxyhexanoyl-[acp] | intracellular | 2.3.1.85, 2.3.1.86, 4.2.1.58, 4.2.1.59 | RT0007 | -
(3R)-3-Hydroxybutanoyl-[acyl-carrier protein]:NADP+ oxidoreductase | H(+) + acetoacetyl-[acyl-carrier protein] + NADPH <=> NADP(+) + (3R)-3-Hydroxybutanoyl-[acyl-carrier protein] | intracellular | 1.1.1.100, 2.3.1.85, 2.3.1.86 | RT0748 | -
(3R)-3-Hydroxybutanoyl-[acyl-carrier-protein] hydro-lyase | H2O + But-2-enoyl-[acyl-carrier protein] <=> (3R)-3-Hydroxybutanoyl-[acyl-carrier protein] | intracellular | 4.2.1.58, 4.2.1.59 | RT0007 | -
Tetradecanoyl-[acyl-carrier protein]:malonyl-CoA C-acyltransferase(decarboxylating, oxoacyl- and enoyl-reducing and thioester-hydrolysing) | H(+) + trans-Tetradec-2-enoyl-[acp] + NADPH <=> NADP(+) + myristoyl-[acyl-carrier protein] | intracellular | 1.3.1.10, 2.3.1.85 | RT0353 | -
Tetradecanoyl-[acyl-carrier protein]:malonyl-[acyl-carrier-protein] C-acyltransferase (decarboxylating) | CO(2) + 3-oxopalmitoyl-[acyl-carrier protein] + holo-[acyl-carrier protein] <=> carboxyacetyl-[acyl-carrier protein] + myristoyl-[acyl-carrier protein] | intracellular | 2.3.1.179, 2.3.1.180, 2.3.1.41, 2.3.1.85, 2.3.1.86 | RT0750 | -
Acyl-[acyl-carrier-protein]:malonyl-[acyl-carrier-protein] C-acyltransferase (decarboxylating) | acetyl-[acyl-carrier protein] + carboxyacetyl-[acyl-carrier protein] <=> acetoacetyl-[acyl-carrier protein] + CO(2) + holo-[acyl-carrier protein] | intracellular | 2.3.1.179, 2.3.1.180, 2.3.1.41, 2.3.1.85, 2.3.1.86 | RT0759 or RT0750 | -
acetyl-CoA:[acyl-carrier-protein] S-acetyltransferase | CoA + acetyl-[acyl-carrier protein] <=> acetyl-CoA(4-) + holo-[acyl-carrier protein] | intracellular | 2.3.1.179, 2.3.1.180, 2.3.1.38, 2.3.1.41, 2.3.1.85, 2.3.1.86 | RT0759 | -
dodecanoyl-[acyl-carrier-protein]:malonyl-[acyl-carrier-protein] C-acyltransferase (decarboxylating) | CO(2) + 3-Oxotetradecanoyl-[acp] + holo-[acyl-carrier protein] <=> carboxyacetyl-[acyl-carrier protein] + a dodecanoyl-[acp] | intracellular | 2.3.1.179, 2.3.1.180, 2.3.1.41, 2.3.1.85, 2.3.1.86 | RT0750 | -
Dodecanoyl-[acyl-carrier protein]:malonyl-CoA C-acyltransferase(decarboxylating, oxoacyl- and enoyl-reducing) | H(+) + NADH(2-) + trans-Dodec-2-enoyl-[acp] <=> a dodecanoyl-[acp] + NAD(+) | intracellular | 1.3.1.9, 2.3.1.86 | RT0353 | -
Dodecanoyl-[acyl-carrier protein]: malonyl-CoA C-acyltransferase(decarboxylating, oxoacyl- and enoyl-reducing and thioester-hydrolysing) | H(+) + trans-Dodec-2-enoyl-[acp] + NADPH <=> NADP(+) + a dodecanoyl-[acp] | intracellular | 1.3.1.10, 2.3.1.85 | RT0353 | -
Decanoyl-[acyl-carrier protein]:malonyl-CoA C-acyltransferase(decarboxylating, oxoacyl- and enoyl-reducing and thioester-hydrolysing) | H(+) + trans-Dec-2-enoyl-[acp] + NADPH <=> decanoyl-[acyl-carrier protein] + NADP(+) | intracellular | 1.3.1.10, 2.3.1.85 | RT0353 | -
Decanoyl-[acyl-carrier protein]:malonyl-[acyl-carrier-protein] C-acyltransferase (decarboxylating) | CO(2) + 3-Oxododecanoyl-[acp] + holo-[acyl-carrier protein] <=> decanoyl-[acyl-carrier protein] + carboxyacetyl-[acyl-carrier protein] | intracellular | 2.3.1.179, 2.3.1.180, 2.3.1.41, 2.3.1.85, 2.3.1.86 | RT0750 | -
Decanoyl-[acyl-carrier protein]:malonyl-CoA C-acyltransferase(decarboxylating, oxoacyl- and enoyl-reducing) | H(+) + NADH(2-) + trans-Dec-2-enoyl-[acp] <=> decanoyl-[acyl-carrier protein] + NAD(+) | intracellular | 1.3.1.9, 2.3.1.86 | RT0353 | -
Tetradecanoyl-[acyl-carrier protein]:malonyl-CoA C-acyltransferase(decarboxylating, oxoacyl- and enoyl-reducing) | H(+) + NADH(2-) + trans-Tetradec-2-enoyl-[acp] <=> myristoyl-[acyl-carrier protein] + NAD(+) | intracellular | 1.3.1.9, 2.3.1.86 | RT0353 | -
Octanoyl-[acyl-carrier protein]:malonyl-CoA C-acyltransferase(decarboxylating, oxoacyl- and enoyl-reducing) | H(+) + NADH(2-) + trans-Oct-2-enoyl-[acp] <=> NAD(+) + octanoyl-[acyl-carrier protein] | intracellular | 1.3.1.9, 2.3.1.86 | RT0353 | -
Hexanoyl-[acyl-carrier protein]:malonyl-CoA C-acyltransferase(decarboxylating, oxoacyl- and enoyl-reducing) | H(+) + NADH(2-) + trans-Hex-2-enoyl-[acp] <=> Hexanoyl-[acp] + NAD(+) | intracellular | 1.3.1.9, 2.3.1.86 | RT0353 | -
hexanoyl-[acyl-carrier protein]:malonyl-[acyl-carrier-protein] C-acyltransferase (decarboxylating) | CO(2) + 3-Oxooctanoyl-[acp] + holo-[acyl-carrier protein] <=> carboxyacetyl-[acyl-carrier protein] + Hexanoyl-[acp] | intracellular | 2.3.1.179, 2.3.1.180, 2.3.1.41, 2.3.1.85, 2.3.1.86 | RT0750 | -
Hexanoyl-[acyl-carrier protein]:oxoacyl- and enoyl-reducing and thioester-hydrolysing) | H(+) + trans-Hex-2-enoyl-[acp] + NADPH <=> Hexanoyl-[acp] + NADP(+) | intracellular | 1.3.1.10, 2.3.1.85 | RT0353 | -
Octanoyl-[acyl-carrier protein]:malonyl-CoA C-acyltransferase(decarboxylating, oxoacyl- and enoyl-reducing and thioester-hydrolysing) | H(+) + trans-Oct-2-enoyl-[acp] + NADPH <=> NADP(+) + octanoyl-[acyl-carrier protein] | intracellular | 1.3.1.10, 2.3.1.85 | RT0353 | -
Butyryl-[acyl-carrier protein]:malonyl-CoA C-acyltransferase(decarboxylating, oxoacyl- and enoyl-reducing and thioester-hydrolysing) | H(+) + But-2-enoyl-[acyl-carrier protein] + NADPH <=> Butyryl-[acp] + NADP(+) | intracellular | 1.3.1.10 | RT0353 | -
butyryl-[acyl-carrier protein]:malonyl-[acyl-carrier-protein] C-acyltransferase (decarboxylating) | CO(2) + 3-Oxohexanoyl-[acp] + holo-[acyl-carrier protein] <=> carboxyacetyl-[acyl-carrier protein] + Butyryl-[acp] | intracellular | 2.3.1.179, 2.3.1.180, 2.3.1.41, 2.3.1.85, 2.3.1.86 | RT0750 | -
Butyryl-[acyl-carrier protein]:malonyl-CoA C-acyltransferase(decarboxylating, oxoacyl- and enoyl-reducing) | H(+) + NADH(2-) + But-2-enoyl-[acyl-carrier protein] <=> Butyryl-[acp] + NAD(+) | intracellular | 1.3.1.9, 2.3.1.86 | RT0353 | -
Octanoyl-[acyl-carrier protein]:malonyl-[acyl-carrier-protein] C-acyltransferase (decarboxylating) | CO(2) + 3-Oxodecanoyl-[acp] + holo-[acyl-carrier protein] <=> carboxyacetyl-[acyl-carrier protein] + octanoyl-[acyl-carrier protein] | intracellular | 2.3.1.179, 2.3.1.180, 2.3.1.41, 2.3.1.85, 2.3.1.86 | RT0750 | -
Malonyl-CoA:[acyl-carrier-protein] S-malonyltransferase | CoA + carboxyacetyl-[acyl-carrier protein] <=> malonyl-CoA(5-) + holo-[acyl-carrier protein] | intracellular | 2.3.1.0, 2.3.1.39, 2.3.1.85, 2.3.1.86 | RT0720 | -

Genes: RT0353, RT0007, RT0750, RT0748, RT0759, RT0720, RT0092